One subsystem of Cyanothece_SEED_model (vivarium-collective/cdFBA), a genome-scale metabolic model of an organism or community that the file does not name: 5 reactions and 9 genes.
The model file names no subsystems; reactions are grouped by the subsystem or pathway that their identifiers have in BiGG, VMH, KEGG or MetaCyc, so a group may be only a fragment of its pathway.

reaction | equation | compartment | EC | gene rule | PMID
L cysteinylglycine dipeptidase | H2O + Cys-Gly <-> Glycine + L-Cysteine | cytosol_0 | 3.4.11.2, 3.4.11.1, 3.4.11.23, 3.4.13.3 | fig_FEK30_RS01885 or fig_Unknown or fig_Unknown or fig_Unknown or fig_Unknown | -
gamma-L-Glutamyl-L-cysteine:glycine ligase (ADP-forming) | ATP + Glycine + gamma-Glutamylcysteine -> ADP + Phosphate + GSH + H+ | cytosol_0 | 6.3.2.3 | fig_FEK30_RS09835 | -
Glutathione:hydrogen-peroxide oxidoreductase | H2O2 + 2 GSH -> 2 H2O + Oxidized glutathione | cytosol_0 | 1.11.1.9 | fig_FEK30_RS04625 or fig_FEK30_RS09535 | -
Thiosulfate:thiol sulfurtransferase | 2 GSH + H2S2O3 + H+ <-> Sulfite + Oxidized glutathione + H2S | cytosol_0 | 2.8.1.3 | fig|6666666.590271.peg.1454 or fig|6666666.590271.peg.11 or fig|6666666.590271.peg.1602 | -
5 oxo L proline amidohydrolase ATP hydrolysing | 2 H2O + ATP + 5-Oxoproline -> ADP + Phosphate + L-Glutamate + H+ | cytosol_0 | 3.5.2.9 | fig_FEK30_RS02185 | -

Genes: fig_FEK30_RS09835, fig_FEK30_RS01885, fig_Unknown, fig_FEK30_RS04625, fig_FEK30_RS09535, fig_FEK30_RS02185, fig|6666666.590271.peg.1454, fig|6666666.590271.peg.11, fig|6666666.590271.peg.1602

Subsystem: Glutathione metabolism